Pathway: Biosynthesis of amino acids - Planococcus halocryophilus
KEGG pathway phc01230
Organism: Planococcus halocryophilus (Prokaryotes > Bacteria > Bacilli > Planococcus)
Projected from a reference pathway through KEGG orthologs, so not all of it need apply to this organism.
Class: Pathway map

This map presents a modular architecture of the biosynthesis pathways of twenty amino acids, which may be viewed as consisting of the core part and its extensions. The core part is the KEGG module for conversion of three-carbon compounds from glyceraldehyde-3P to pyruvate, together with the pathways around serine and glycine. This KEGG module is the most conserved one in the KEGG MODULE database and is found in almost all the completely sequenced genomes. The extensions are the pathways containing the reaction modules RM001, RM033, RM032, and RM002 for biosynthesis of branched-chain amino acids (left) and basic amino acids (bottom), and the pathways for biosynthesis of histidine and aromatic amino acids (top right). It is interesting to note that the so-called essential amino acids that cannot be synthesized in human and other organisms generally appear in these extensions. Furthermore, the bottom extension of basic amino acids appears to be most divergent containing multiple pathways for lysine biosynthesis and multiple gene sets for arginine biosynthesis.

Valine/isoleucine biosynthesis, pyruvate => valine / 2-oxobutanoate => isoleucine (module M00019, complete in this genome)
Step 1: Pyruvate => (S)-2-Acetolactate. (S)-2-Acetolactate + CO2 <=> 2 Pyruvate (R00226, EC 2.2.1.6). Catalysed by acetolactate synthase I/II/III large subunit: BBI08_13115; acetolactate synthase I/III small subunit: BBI08_13120.
Step 2: (S)-2-Acetolactate <=> 3-Hydroxy-3-methyl-2-oxobutanoic acid (R05071, EC 1.1.1.86). Catalysed by ketol-acid reductoisomerase: BBI08_13125.
Step 3: 3-Hydroxy-3-methyl-2-oxobutanoic acid => (R)-2,3-Dihydroxy-3-methylbutanoate. (R)-2,3-Dihydroxy-3-methylbutanoate + NADP+ <=> 3-Hydroxy-3-methyl-2-oxobutanoic acid + NADPH + H+ (R04440, EC 1.1.1.86). Catalysed by ketol-acid reductoisomerase: BBI08_13125.
  Alternative to steps 2-3: (S)-2-Acetolactate => (R)-2,3-Dihydroxy-3-methylbutanoate. (R)-2,3-Dihydroxy-3-methylbutanoate + NADP+ <=> (S)-2-Acetolactate + NADPH + H+ (R04439, EC 1.1.1.86). Catalysed by ketol-acid reductoisomerase: BBI08_13125.
Step 4: (R)-2,3-Dihydroxy-3-methylbutanoate => 3-Methyl-2-oxobutanoic acid. (R)-2,3-Dihydroxy-3-methylbutanoate <=> 3-Methyl-2-oxobutanoic acid + H2O (R04441, EC 4.2.1.9). Catalysed by dihydroxy-acid dehydratase: BBI08_12050, BBI08_16715.
Step 5: 3-Methyl-2-oxobutanoic acid <=> L-Valine. L-Valine + 2-Oxoglutarate <=> 3-Methyl-2-oxobutanoic acid + L-Glutamate (R01214, EC 2.6.1.42). Catalysed by branched-chain amino acid aminotransferase: BBI08_11965, BBI08_13110.
Step 6: New starting compound: 2-Oxobutanoate => (S)-2-Aceto-2-hydroxybutanoate. Pyruvate + 2-Oxobutanoate <=> (S)-2-Aceto-2-hydroxybutanoate + CO2 (R08648, EC 2.2.1.6). Catalysed by acetolactate synthase I/II/III large subunit: BBI08_13115; acetolactate synthase I/III small subunit: BBI08_13120.
Step 7: (S)-2-Aceto-2-hydroxybutanoate <=> (R)-3-Hydroxy-3-methyl-2-oxopentanoate (R05069, EC 1.1.1.86). Catalysed by ketol-acid reductoisomerase: BBI08_13125.
Step 8: (R)-3-Hydroxy-3-methyl-2-oxopentanoate => (R)-2,3-Dihydroxy-3-methylpentanoate. (R)-2,3-Dihydroxy-3-methylpentanoate + NADP+ <=> (R)-3-Hydroxy-3-methyl-2-oxopentanoate + NADPH + H+ (R05068, EC 1.1.1.86). Catalysed by ketol-acid reductoisomerase: BBI08_13125.
Step 9: (R)-2,3-Dihydroxy-3-methylpentanoate => (S)-3-Methyl-2-oxopentanoic acid. (R)-2,3-Dihydroxy-3-methylpentanoate <=> (S)-3-Methyl-2-oxopentanoic acid + H2O (R05070, EC 4.2.1.9). Catalysed by dihydroxy-acid dehydratase: BBI08_12050, BBI08_16715.
Step 10: (S)-3-Methyl-2-oxopentanoic acid <=> L-Isoleucine. L-Isoleucine + 2-Oxoglutarate <=> (S)-3-Methyl-2-oxopentanoic acid + L-Glutamate (R02199, EC 2.6.1.42). Catalysed by branched-chain amino acid aminotransferase: BBI08_11965, BBI08_13110.

Lysine biosynthesis, acetyl-DAP pathway, aspartate => lysine (module M00525, complete in this genome)
Step 1: L-Aspartate => 4-Phospho-L-aspartate. ATP + L-Aspartate <=> ADP + 4-Phospho-L-aspartate (R00480, EC 2.7.2.4). Catalysed by aspartate kinase: BBI08_02505, BBI08_08135.
Step 2: 4-Phospho-L-aspartate => L-Aspartate 4-semialdehyde. L-Aspartate 4-semialdehyde + Orthophosphate + NADP+ <=> 4-Phospho-L-aspartate + NADPH + H+ (R02291, EC 1.2.1.11). Catalysed by aspartate-semialdehyde dehydrogenase: BBI08_06600.
Step 3: L-Aspartate 4-semialdehyde => (2S,4S)-4-Hydroxy-2,3,4,5-tetrahydrodipicolinate. L-Aspartate 4-semialdehyde + Pyruvate <=> (2S,4S)-4-Hydroxy-2,3,4,5-tetrahydrodipicolinate + H2O (R10147, EC 4.3.3.7). Catalysed by 4-hydroxy-tetrahydrodipicolinate synthase: BBI08_11030.
Step 4: (2S,4S)-4-Hydroxy-2,3,4,5-tetrahydrodipicolinate => 2,3,4,5-Tetrahydrodipicolinate. 2,3,4,5-Tetrahydrodipicolinate + NAD+ + H2O <=> (2S,4S)-4-Hydroxy-2,3,4,5-tetrahydrodipicolinate + NADH + H+ (R04198, EC 1.17.1.8). Catalysed by 4-hydroxy-tetrahydrodipicolinate reductase: BBI08_05775. Alternatively: 2,3,4,5-Tetrahydrodipicolinate + NADP+ + H2O <=> (2S,4S)-4-Hydroxy-2,3,4,5-tetrahydrodipicolinate + NADPH + H+ (R04199, EC 1.17.1.8). Catalysed by 4-hydroxy-tetrahydrodipicolinate reductase: BBI08_05775.
Step 5: 2,3,4,5-Tetrahydrodipicolinate => N-Acetyl-L-2-amino-6-oxopimelate. 2,3,4,5-Tetrahydrodipicolinate + Acetyl-CoA + H2O <=> N-Acetyl-L-2-amino-6-oxopimelate + CoA (R04364, EC 2.3.1.89). Catalysed by tetrahydrodipicolinate N-acetyltransferase: BBI08_07495.
Step 6: N-Acetyl-L-2-amino-6-oxopimelate => N6-Acetyl-LL-2,6-diaminoheptanedioate. N6-Acetyl-LL-2,6-diaminoheptanedioate + 2-Oxoglutarate <=> N-Acetyl-L-2-amino-6-oxopimelate + L-Glutamate (R04467, EC 2.6.1.-). Catalysed by aminotransferase: BBI08_08145.
Step 7: N6-Acetyl-LL-2,6-diaminoheptanedioate => LL-2,6-Diaminoheptanedioate. N6-Acetyl-LL-2,6-diaminoheptanedioate + H2O <=> Acetate + LL-2,6-Diaminoheptanedioate (R02733, EC 3.5.1.47). Catalysed by N-acetyldiaminopimelate deacetylase: BBI08_07490.
Step 8: LL-2,6-Diaminoheptanedioate <=> meso-2,6-Diaminoheptanedioate (R02735, EC 5.1.1.7). Catalysed by diaminopimelate epimerase: BBI08_04850.
Step 9: meso-2,6-Diaminoheptanedioate => L-Lysine. meso-2,6-Diaminoheptanedioate <=> L-Lysine + CO2 (R00451, EC 4.1.1.20). Catalysed by diaminopimelate decarboxylase: BBI08_06040.

Methionine biosynthesis, aspartate => homoserine => methionine (module M00017, complete in this genome)
Step 1: L-Aspartate => 4-Phospho-L-aspartate. Reaction R00480 (BBI08_02505, BBI08_08135), as in step 1 of module M00525.
Step 2: 4-Phospho-L-aspartate => L-Aspartate 4-semialdehyde. Reaction R02291 (BBI08_06600), as in step 2 of module M00525.
Step 3: L-Aspartate 4-semialdehyde => L-Homoserine. L-Homoserine + NAD+ <=> L-Aspartate 4-semialdehyde + NADH + H+ (R01773, EC 1.1.1.3). Catalysed by homoserine dehydrogenase: BBI08_08130, BBI08_16680. Alternatively: L-Homoserine + NADP+ <=> L-Aspartate 4-semialdehyde + NADPH + H+ (R01775, EC 1.1.1.3). Catalysed by homoserine dehydrogenase: BBI08_08130, BBI08_16680.
Step 4: L-Homoserine => O-Succinyl-L-homoserine. Succinyl-CoA + L-Homoserine <=> CoA + O-Succinyl-L-homoserine (R01777, EC 2.3.1.46). Catalysed by homoserine O-acetyltransferase/O-succinyltransferase: BBI08_09860.
Step 5: O-Succinyl-L-homoserine => L-Cystathionine. O-Succinyl-L-homoserine + L-Cysteine <=> L-Cystathionine + Succinate (R03260, EC 2.5.1.48). Catalysed by cystathionine gamma-synthase: BBI08_07920, BBI08_08235, BBI08_16670.
Step 6: From the product of step 3: L-Homoserine => O-Phospho-L-homoserine. ATP + L-Homoserine <=> ADP + O-Phospho-L-homoserine (R01771, EC 2.7.1.39). Catalysed by homoserine kinase: BBI08_08120.
Step 7: O-Phospho-L-homoserine => L-Cystathionine. Reaction R13363. No gene is listed for this step.
Step 8: L-Cystathionine => L-Homocysteine. L-Cystathionine + H2O <=> L-Homocysteine + Ammonia + Pyruvate (R01286, EC 4.4.1.13). Catalysed by cysteine-S-conjugate beta-lyase: BBI08_08240; cysteine-S-conjugate beta-lyase: BBI08_10475, BBI08_11390.
Step 9: L-Homocysteine => L-Methionine. 5-Methyltetrahydrofolate + L-Homocysteine <=> Tetrahydrofolate + L-Methionine (R00946, EC 2.1.1.13). Catalysed by 5-methyltetrahydrofolate--homocysteine methyltransferase: BBI08_15455; methionine synthase / methylenetetrahydrofolate reductase (NADH): BBI08_15450.

Histidine biosynthesis, PRPP => histidine (module M00026, complete in this genome)
Step 1: 5-Phospho-alpha-D-ribose 1-diphosphate => 1-(5-Phospho-D-ribosyl)-ATP. 1-(5-Phospho-D-ribosyl)-ATP + Diphosphate <=> ATP + 5-Phospho-alpha-D-ribose 1-diphosphate (R01071, EC 2.4.2.17). Catalysed by ATP phosphoribosyltransferase: BBI08_00975; ATP phosphoribosyltransferase regulatory subunit: BBI08_00970.
Step 2: 1-(5-Phospho-D-ribosyl)-ATP => Phosphoribosyl-AMP. 1-(5-Phospho-D-ribosyl)-ATP + H2O <=> Phosphoribosyl-AMP + Diphosphate (R04035, EC 3.6.1.31). Catalysed by phosphoribosyl-AMP cyclohydrolase / phosphoribosyl-ATP pyrophosphohydrolase: BBI08_01005.
Step 3: Phosphoribosyl-AMP => 5-(5-Phospho-D-ribosylaminoformimino)-1-(5-phosphoribosyl)-imidazole-4-carboxamide. Phosphoribosyl-AMP + H2O <=> 5-(5-Phospho-D-ribosylaminoformimino)-1-(5-phosphoribosyl)-imidazole-4-carboxamide (R04037, EC 3.5.4.19). Catalysed by phosphoribosyl-AMP cyclohydrolase / phosphoribosyl-ATP pyrophosphohydrolase: BBI08_01005.
Step 4: 5-(5-Phospho-D-ribosylaminoformimino)-1-(5-phosphoribosyl)-imidazole-4-carboxamide <=> N-(5'-Phospho-D-1'-ribulosylformimino)-5-amino-1-(5''-phospho-D-ribosyl)-4-imidazolecarboxamide (R04640, EC 5.3.1.16). Catalysed by phosphoribosylformimino-5-aminoimidazole carboxamide ribotide isomerase: BBI08_00995.
Step 5: N-(5'-Phospho-D-1'-ribulosylformimino)-5-amino-1-(5''-phospho-D-ribosyl)-4-imidazolecarboxamide => D-erythro-1-(Imidazol-4-yl)glycerol 3-phosphate. N-(5'-Phospho-D-1'-ribulosylformimino)-5-amino-1-(5''-phospho-D-ribosyl)-4-imidazolecarboxamide + L-Glutamine <=> D-erythro-1-(Imidazol-4-yl)glycerol 3-phosphate + 1-(5'-Phosphoribosyl)-5-amino-4-imidazolecarboxamide + L-Glutamate (R04558, EC 4.3.2.10). Catalysed by imidazole glycerol-phosphate synthase subunit HisF: BBI08_01000; imidazole glycerol-phosphate synthase subunit HisH: BBI08_00990.
Step 6: D-erythro-1-(Imidazol-4-yl)glycerol 3-phosphate => 3-(Imidazol-4-yl)-2-oxopropyl phosphate. D-erythro-1-(Imidazol-4-yl)glycerol 3-phosphate <=> 3-(Imidazol-4-yl)-2-oxopropyl phosphate + H2O (R03457, EC 4.2.1.19). Catalysed by imidazoleglycerol-phosphate dehydratase: BBI08_00985.
Step 7: 3-(Imidazol-4-yl)-2-oxopropyl phosphate => L-Histidinol phosphate. L-Histidinol phosphate + 2-Oxoglutarate <=> 3-(Imidazol-4-yl)-2-oxopropyl phosphate + L-Glutamate (R03243, EC 2.6.1.9). Catalysed by histidinol-phosphate aminotransferase: BBI08_13970.
Step 8: L-Histidinol phosphate => L-Histidinol. L-Histidinol phosphate + H2O <=> L-Histidinol + Orthophosphate (R03013, EC 3.1.3.15). Catalysed by histidinol-phosphatase (PHP family): BBI08_02110, BBI08_11505.
Step 9: L-Histidinol => L-Histidinal. L-Histidinol + NAD+ <=> L-Histidinal + NADH + H+ (R03012, EC 1.1.1.23). Catalysed by histidinol dehydrogenase: BBI08_00980.
Step 10: L-Histidinal => L-Histidine. L-Histidinal + H2O + NAD+ <=> L-Histidine + NADH + H+ (R01163, EC 1.1.1.23). Catalysed by histidinol dehydrogenase: BBI08_00980.

Shikimate pathway, phosphoenolpyruvate + erythrose-4P => chorismate (module M00022, complete in this genome)
Step 1: Phosphoenolpyruvate + D-Erythrose 4-phosphate => 2-Dehydro-3-deoxy-D-arabino-heptonate 7-phosphate. Phosphoenolpyruvate + D-Erythrose 4-phosphate + H2O <=> 2-Dehydro-3-deoxy-D-arabino-heptonate 7-phosphate + Orthophosphate (R01826, EC 2.5.1.54). Catalysed by 3-deoxy-7-phosphoheptulonate synthase / chorismate mutase: BBI08_02045.
Step 2: 2-Dehydro-3-deoxy-D-arabino-heptonate 7-phosphate => 3-Dehydroquinate. 2-Dehydro-3-deoxy-D-arabino-heptonate 7-phosphate <=> 3-Dehydroquinate + Orthophosphate (R03083, EC 4.2.3.4). Catalysed by 3-dehydroquinate synthase: BBI08_05845.
Step 3: 3-Dehydroquinate => 3-Dehydroshikimate. 3-Dehydroquinate <=> 3-Dehydroshikimate + H2O (R03084, EC 4.2.1.10). Catalysed by 3-dehydroquinate dehydratase II: BBI08_03385.
Step 4: 3-Dehydroshikimate => Shikimate. Shikimate + NADP+ <=> 3-Dehydroshikimate + NADPH + H+ (R02413, EC 1.1.1.25). Catalysed by shikimate dehydrogenase: BBI08_02975.
Step 5: Shikimate => Shikimate 3-phosphate. ATP + Shikimate <=> ADP + Shikimate 3-phosphate (R02412, EC 2.7.1.71). Catalysed by shikimate kinase: BBI08_03350, BBI08_14175.
Step 6: Shikimate 3-phosphate => 5-O-(1-Carboxyvinyl)-3-phosphoshikimate. Phosphoenolpyruvate + Shikimate 3-phosphate <=> Orthophosphate + 5-O-(1-Carboxyvinyl)-3-phosphoshikimate (R03460, EC 2.5.1.19). Catalysed by 3-phosphoshikimate 1-carboxyvinyltransferase: BBI08_05830.
Step 7: 5-O-(1-Carboxyvinyl)-3-phosphoshikimate => Chorismate. 5-O-(1-Carboxyvinyl)-3-phosphoshikimate <=> Chorismate + Orthophosphate (R01714, EC 4.2.3.5). Catalysed by chorismate synthase: BBI08_05850.

Glycolysis, core module involving three-carbon compounds (module M00002, complete in this genome)
Step 1: Glycerone phosphate <=> D-Glyceraldehyde 3-phosphate. D-Glyceraldehyde 3-phosphate <=> Glycerone phosphate (R01015, EC 5.3.1.1). Catalysed by triosephosphate isomerase (TIM): BBI08_01075.
Step 2: D-Glyceraldehyde 3-phosphate <=> 3-Phospho-D-glyceroyl phosphate. D-Glyceraldehyde 3-phosphate + Orthophosphate + NAD+ <=> 3-Phospho-D-glyceroyl phosphate + NADH + H+ (R01061, EC 1.2.1.12, 1.2.1.59). Catalysed by glyceraldehyde 3-phosphate dehydrogenase (phosphorylating): BBI08_01065; glyceraldehyde-3-phosphate dehydrogenase (NAD(P)+) (phosphorylating): BBI08_02325. Alternatively: D-Glyceraldehyde 3-phosphate + Orthophosphate + NADP+ <=> 3-Phospho-D-glyceroyl phosphate + NADPH + H+ (R01063, EC 1.2.1.59). Catalysed by glyceraldehyde-3-phosphate dehydrogenase (NAD(P)+) (phosphorylating): BBI08_02325.
Step 3: 3-Phospho-D-glyceroyl phosphate <=> 3-Phospho-D-glycerate. ATP + 3-Phospho-D-glycerate <=> ADP + 3-Phospho-D-glyceroyl phosphate (R01512, EC 2.7.2.3). Catalysed by phosphoglycerate kinase: BBI08_01070.
Step 4: 3-Phospho-D-glycerate <=> 2-Phospho-D-glycerate. 2-Phospho-D-glycerate <=> 3-Phospho-D-glycerate (R01518, EC 5.4.2.11, 5.4.2.12). Catalysed by 2,3-bisphosphoglycerate-dependent phosphoglycerate mutase: BBI08_10405; 2,3-bisphosphoglycerate-independent phosphoglycerate mutase: BBI08_01080; 2,3-bisphosphoglycerate-dependent phosphoglycerate mutase: BBI08_11815.
Step 5: 2-Phospho-D-glycerate <=> Phosphoenolpyruvate. 2-Phospho-D-glycerate <=> Phosphoenolpyruvate + H2O (R00658, EC 4.2.1.11). Catalysed by enolase 1/2/3: BBI08_01085.
Step 6: Phosphoenolpyruvate => Pyruvate. ATP + Pyruvate <=> ADP + Phosphoenolpyruvate (R00200, EC 2.7.1.40). Catalysed by pyruvate kinase: BBI08_02255.

Cysteine biosynthesis, methionine => cysteine (module M00609, complete in this genome)
Step 1: L-Methionine => S-Adenosyl-L-methionine. Orthophosphate + Diphosphate + S-Adenosyl-L-methionine <=> ATP + L-Methionine + H2O (R00177, EC 2.5.1.6). Catalysed by S-adenosylmethionine synthetase: BBI08_01720.
Step 2: S-Adenosyl-L-methionine <=> S-Adenosyl-L-homocysteine (R10404, EC 2.1.1.-). Catalysed by putative AdoMet-dependent methyltransferase: BBI08_09615.
Step 3: S-Adenosyl-L-homocysteine => S-Ribosyl-L-homocysteine. S-Adenosyl-L-homocysteine + H2O <=> S-Ribosyl-L-homocysteine + Adenine (R00194, EC 3.2.2.9). Catalysed by adenosylhomocysteine nucleosidase: BBI08_02950, BBI08_16340.
Step 4: S-Ribosyl-L-homocysteine => L-Homocysteine. S-Ribosyl-L-homocysteine <=> (S)-4,5-Dihydroxypentane-2,3-dione + L-Homocysteine (R01291, EC 4.4.1.21). Catalysed by S-ribosylhomocysteine lyase: BBI08_09610.
Step 5: L-Homocysteine => L-Cystathionine. O-Acetyl-L-serine + L-Homocysteine <=> L-Cystathionine + Acetate (R10305, EC 2.5.1.134). Catalysed by cystathionine beta-synthase (O-acetyl-L-serine): BBI08_09605.
Step 6: L-Cystathionine => L-Cysteine. L-Cystathionine + H2O <=> L-Cysteine + Ammonia + 2-Oxobutanoate (R01001, EC 4.4.1.1). Catalysed by cystathionine gamma-lyase / homocysteine desulfhydrase: BBI08_09600.

Pentose phosphate pathway, non-oxidative phase, fructose-6P => ribose-5P (module M00007, complete in this genome)
Step 1: D-Fructose 6-phosphate + D-Glyceraldehyde 3-phosphate <=> D-Erythrose 4-phosphate + D-Xylulose 5-phosphate (R01067, EC 2.2.1.1). Catalysed by transketolase: BBI08_06110.
Step 2: D-Erythrose 4-phosphate + D-Fructose 6-phosphate <=> Sedoheptulose 7-phosphate + D-Glyceraldehyde 3-phosphate. Sedoheptulose 7-phosphate + D-Glyceraldehyde 3-phosphate <=> D-Erythrose 4-phosphate + D-Fructose 6-phosphate (R08575, EC 2.2.1.2). Catalysed by transaldolase: BBI08_09320.
Step 3: Sedoheptulose 7-phosphate + D-Glyceraldehyde 3-phosphate <=> D-Ribose 5-phosphate + D-Xylulose 5-phosphate (R01641, EC 2.2.1.1). Catalysed by transketolase: BBI08_06110.
Step 4: D-Xylulose 5-phosphate <=> D-Ribulose 5-phosphate. D-Ribulose 5-phosphate <=> D-Xylulose 5-phosphate (R01529, EC 5.1.3.1). Catalysed by ribulose-phosphate 3-epimerase: BBI08_06890.
Step 5: D-Ribulose 5-phosphate <=> D-Ribose 5-phosphate. D-Ribose 5-phosphate <=> D-Ribulose 5-phosphate (R01056, EC 5.3.1.6). Catalysed by ribose 5-phosphate isomerase A: BBI08_12065; ribose 5-phosphate isomerase B: BBI08_09270.

Citrate cycle, first carbon oxidation, oxaloacetate => 2-oxoglutarate (module M00010, complete in this genome)
Step 1: Oxaloacetate + Acetyl-CoA => Citrate. Citrate + CoA <=> Acetyl-CoA + H2O + Oxaloacetate (R00351, EC 2.3.3.1, 2.3.3.5). Catalysed by citrate synthase: BBI08_02265, BBI08_04540, BBI08_13390.
Step 2: Citrate => Isocitrate. Citrate <=> cis-Aconitate + H2O (R01325, EC 4.2.1.3). Catalysed by aconitate hydratase: BBI08_03670. Then: Isocitrate <=> cis-Aconitate + H2O (R01900, EC 4.2.1.3). Catalysed by aconitate hydratase: BBI08_03670. Alternatively: Citrate <=> Isocitrate (R01324, EC 4.2.1.3). Catalysed by aconitate hydratase: BBI08_03670.
Step 3: Isocitrate => 2-Oxoglutarate. Isocitrate + NADP+ <=> Oxalosuccinate + NADPH + H+ (R01899, EC 1.1.1.42). Catalysed by isocitrate dehydrogenase: BBI08_02270. Then: Oxalosuccinate <=> 2-Oxoglutarate + CO2 (R00268, EC 1.1.1.42). Catalysed by isocitrate dehydrogenase: BBI08_02270. Alternatively: Isocitrate + NADP+ <=> 2-Oxoglutarate + CO2 + NADPH + H+ (R00267, EC 1.1.1.42). Catalysed by isocitrate dehydrogenase: BBI08_02270.

Proline biosynthesis, glutamate => proline (module M00015, complete in this genome)
Step 1: L-Glutamate => L-Glutamyl 5-phosphate. ATP + L-Glutamate <=> ADP + L-Glutamyl 5-phosphate (R00239, EC 2.7.2.11). Catalysed by glutamate 5-kinase: BBI08_08770, BBI08_11940.
Step 2: L-Glutamyl 5-phosphate => L-Glutamate 5-semialdehyde. L-Glutamate 5-semialdehyde + Orthophosphate + NADP+ <=> L-Glutamyl 5-phosphate + NADPH + H+ (R03313, EC 1.2.1.41). Catalysed by glutamate-5-semialdehyde dehydrogenase: BBI08_08765, BBI08_11935.
Step 3: L-Glutamate 5-semialdehyde => (S)-1-Pyrroline-5-carboxylate. L-Glutamate 5-semialdehyde <=> (S)-1-Pyrroline-5-carboxylate + H2O (R03314). Non-enzymatic.
Step 4: (S)-1-Pyrroline-5-carboxylate => L-Proline. L-Proline + NADP+ <=> (S)-1-Pyrroline-5-carboxylate + NADPH + H+ (R01251, EC 1.5.1.2). Catalysed by pyrroline-5-carboxylate reductase: BBI08_03570.

Arginine biosynthesis, ornithine => arginine (module M00844, complete in this genome)
Step 1: Carbamoyl phosphate + L-Ornithine => L-Citrulline. Carbamoyl phosphate + L-Ornithine <=> Orthophosphate + L-Citrulline (R01398, EC 2.1.3.3). Catalysed by ornithine carbamoyltransferase: BBI08_12795.
Step 2: L-Citrulline + L-Aspartate => N-(L-Arginino)succinate. ATP + L-Citrulline + L-Aspartate <=> AMP + Diphosphate + N-(L-Arginino)succinate (R01954, EC 6.3.4.5). Catalysed by argininosuccinate synthase: BBI08_03585.
Step 3: N-(L-Arginino)succinate => L-Arginine + Fumarate. N-(L-Arginino)succinate <=> Fumarate + L-Arginine (R01086, EC 4.3.2.1). Catalysed by argininosuccinate lyase: BBI08_03590.

Cysteine biosynthesis, serine => cysteine (module M00021, complete in this genome)
Step 1: L-Serine => O-Acetyl-L-serine. L-Serine + Acetyl-CoA <=> O-Acetyl-L-serine + CoA (R00586, EC 2.3.1.30). Catalysed by serine O-acetyltransferase: BBI08_13010.
Step 2: O-Acetyl-L-serine + Hydrogen sulfide => L-Cysteine. O-Acetyl-L-serine + Hydrogen sulfide <=> L-Cysteine + Acetate (R00897, EC 2.5.1.47). Catalysed by cysteine synthase: BBI08_12855, BBI08_16535.

Tryptophan biosynthesis, chorismate => tryptophan (module M00023, partly present)
Step 1: Chorismate => Anthranilate. Chorismate + Ammonia <=> Anthranilate + Pyruvate + H2O (R00985, EC 4.1.3.27). Catalysed by anthranilate synthase component I: BBI08_13930; anthranilate synthase component II: BBI08_13935. Alternatively: Chorismate + L-Glutamine <=> Anthranilate + Pyruvate + L-Glutamate (R00986, EC 4.1.3.27). Catalysed by anthranilate synthase component I: BBI08_13930; anthranilate synthase component II: BBI08_13935.
Step 2: Anthranilate => N-(5-Phospho-D-ribosyl)anthranilate. N-(5-Phospho-D-ribosyl)anthranilate + Diphosphate <=> Anthranilate + 5-Phospho-alpha-D-ribose 1-diphosphate (R01073, EC 2.4.2.18). Catalysed by anthranilate phosphoribosyltransferase: BBI08_14860.
Step 3: N-(5-Phospho-D-ribosyl)anthranilate => 1-(2-Carboxyphenylamino)-1-deoxy-D-ribulose 5-phosphate. Reaction R03509. No gene is listed for this step.
Step 4: 1-(2-Carboxyphenylamino)-1-deoxy-D-ribulose 5-phosphate => Indoleglycerol phosphate. 1-(2-Carboxyphenylamino)-1-deoxy-D-ribulose 5-phosphate <=> Indoleglycerol phosphate + CO2 + H2O (R03508, EC 4.1.1.48). Catalysed by indole-3-glycerol phosphate synthase: BBI08_14865.
Step 5: Indoleglycerol phosphate => L-Tryptophan. L-Serine + Indoleglycerol phosphate <=> L-Tryptophan + D-Glyceraldehyde 3-phosphate + H2O (R02722, EC 4.2.1.20). Catalysed by tryptophan synthase alpha chain: BBI08_14875; tryptophan synthase beta chain: BBI08_14870.

Phenylalanine biosynthesis, chorismate => phenylpyruvate => phenylalanine (module M00024, partly present)
Step 1: Chorismate <=> Prephenate (R01715, EC 5.4.99.5). Catalysed by chorismate mutase: BBI08_05840; chorismate mutase: BBI08_02765; 3-deoxy-7-phosphoheptulonate synthase / chorismate mutase: BBI08_02045.
Step 2: Prephenate => Phenylpyruvate. Prephenate <=> Phenylpyruvate + H2O + CO2 (R01373, EC 4.2.1.51). Catalysed by prephenate dehydratase: BBI08_02770.
Step 3: Phenylpyruvate => L-Phenylalanine. L-Phenylalanine + 2-Oxoglutarate <=> Phenylpyruvate + L-Glutamate (R00694, EC 2.6.1.1, 2.6.1.9). Catalysed by aspartate aminotransferase: BBI08_05725; histidinol-phosphate aminotransferase: BBI08_13970.

Tyrosine biosynthesis, chorismate => HPP => tyrosine (module M00025, partly present)
Step 1: Chorismate => Prephenate. Reaction R01715 (BBI08_05840, BBI08_02765, BBI08_02045), as in step 1 of module M00024.
Step 2: Prephenate => 3-(4-Hydroxyphenyl)pyruvate. Prephenate + NAD+ <=> 3-(4-Hydroxyphenyl)pyruvate + CO2 + NADH + H+ (R01728, EC 1.3.1.12). Catalysed by prephenate dehydrogenase: BBI08_05835.
Step 3: 3-(4-Hydroxyphenyl)pyruvate => L-Tyrosine. L-Tyrosine + 2-Oxoglutarate <=> 3-(4-Hydroxyphenyl)pyruvate + L-Glutamate (R00734, EC 2.6.1.1, 2.6.1.9). Catalysed by aspartate aminotransferase: BBI08_05725; histidinol-phosphate aminotransferase: BBI08_13970.

Isoleucine biosynthesis, pyruvate => 2-oxobutanoate (module M00535, partly present)
Step 1: Pyruvate => (R)-2-Methylmalate. Reaction R07399. No gene is listed for this step.
Step 2: (R)-2-Methylmalate => 2-Methylmaleate. (R)-2-Methylmalate <=> 2-Methylmaleate + H2O (R03896, EC 4.2.1.35). Catalysed by 3-isopropylmalate/(R)-2-methylmalate dehydratase large subunit: BBI08_13140; 3-isopropylmalate/(R)-2-methylmalate dehydratase small subunit: BBI08_13145.
Step 3: 2-Methylmaleate => D-erythro-3-Methylmalate. 2-Methylmaleate + H2O <=> D-erythro-3-Methylmalate (R03898, EC 4.2.1.35). Catalysed by 3-isopropylmalate/(R)-2-methylmalate dehydratase large subunit: BBI08_13140; 3-isopropylmalate/(R)-2-methylmalate dehydratase small subunit: BBI08_13145.
Step 4: D-erythro-3-Methylmalate => 2-Oxobutanoate. 2-Oxobutanoate + CO2 + NADH + H+ <=> D-erythro-3-Methylmalate + NAD+ (R00994, EC 1.1.1.85). Catalysed by 3-isopropylmalate dehydrogenase: BBI08_13135.

Serine biosynthesis, glycerate-3P => serine (module M00020, partly present)
Step 1: 3-Phospho-D-glycerate <=> 3-Phosphonooxypyruvate. 3-Phospho-D-glycerate + NAD+ <=> 3-Phosphonooxypyruvate + NADH + H+ (R01513, EC 1.1.1.95). Catalysed by D-3-phosphoglycerate dehydrogenase / 2-oxoglutarate reductase: BBI08_10275, BBI08_12015.
Step 2: 3-Phosphonooxypyruvate <=> O-Phospho-L-serine. Reaction R04173. No gene is listed for this step.
Step 3: O-Phospho-L-serine => L-Serine. O-Phospho-L-serine + H2O <=> L-Serine + Orthophosphate (R00582, EC 3.1.3.3). Catalysed by phosphoserine phosphatase: BBI08_10270.

Formaldehyde assimilation, ribulose monophosphate pathway (module M00345, partly present)
Step 1: D-Ribulose 5-phosphate + Formaldehyde <=> D-arabino-Hex-3-ulose 6-phosphate. Reaction R05338. No gene is listed for this step.
Step 2: D-arabino-Hex-3-ulose 6-phosphate <=> D-Fructose 6-phosphate. Reaction R05339. No gene is listed for this step.
Step 3: D-Fructose 6-phosphate <=> D-Fructose 1,6-bisphosphate. ATP + D-Fructose 6-phosphate <=> ADP + D-Fructose 1,6-bisphosphate (R00756, EC 2.7.1.11). Catalysed by 6-phosphofructokinase 1: BBI08_02250.
Step 4: D-Fructose 1,6-bisphosphate <=> D-Glyceraldehyde 3-phosphate. D-Fructose 1,6-bisphosphate <=> Glycerone phosphate + D-Glyceraldehyde 3-phosphate (R01068, EC 4.1.2.13). Catalysed by fructose-bisphosphate aldolase, class I: BBI08_16360; fructose-bisphosphate aldolase, class II: BBI08_09325.

Further reactions
  N-Succinyl-LL-2,6-diaminoheptanedioate => LL-2,6-Diaminoheptanedioate. N-Succinyl-LL-2,6-diaminoheptanedioate + H2O <=> Succinate + LL-2,6-Diaminoheptanedioate (R02734, EC 3.5.1.18). Catalysed by succinyl-diaminopimelate desuccinylase: BBI08_00230, BBI08_01955.
  L-Threonine => 2-Oxobutanoate. L-Threonine <=> 2-Oxobutanoate + Ammonia (R00996, EC 4.3.1.19). Catalysed by threonine dehydratase: BBI08_03710, BBI08_14315, eutB (BBI08_16650).
  L-Arginine => L-Ornithine + Urea. L-Arginine + H2O <=> L-Ornithine + Urea (R00551, EC 3.5.3.1). Catalysed by arginase: BBI08_13405.
  O-Phospho-L-homoserine => L-Threonine. O-Phospho-L-homoserine + H2O <=> L-Threonine + Orthophosphate (R01466, EC 4.2.3.1). Catalysed by threonine synthase: BBI08_08125.
  L-Arogenate => L-Phenylalanine. L-Arogenate <=> L-Phenylalanine + H2O + CO2 (R00691, EC 4.2.1.51). Catalysed by prephenate dehydratase: BBI08_02770.
  D-Ribose 5-phosphate => 5-Phospho-alpha-D-ribose 1-diphosphate. ATP + D-Ribose 5-phosphate <=> AMP + 5-Phospho-alpha-D-ribose 1-diphosphate (R01049, EC 2.7.6.1). Catalysed by ribose-phosphate pyrophosphokinase: BBI08_11395, BBI08_12755.
  Pyruvate => Oxaloacetate. ATP + Pyruvate + HCO3- <=> ADP + Orthophosphate + Oxaloacetate (R00344, EC 6.4.1.1). Catalysed by pyruvate carboxylase: BBI08_07285.
  3-Methyl-2-oxobutanoic acid => alpha-Isopropylmalate. alpha-Isopropylmalate + CoA <=> Acetyl-CoA + 3-Methyl-2-oxobutanoic acid + H2O (R01213, EC 2.3.3.13). Catalysed by 2-isopropylmalate synthase: BBI08_13130.
  alpha-Isopropylmalate => (2R,3S)-3-Isopropylmalate. (2R,3S)-3-Isopropylmalate <=> alpha-Isopropylmalate (R10170, EC 4.2.1.33). Catalysed by 3-isopropylmalate/(R)-2-methylmalate dehydratase large subunit: BBI08_13140; 3-isopropylmalate/(R)-2-methylmalate dehydratase small subunit: BBI08_13145.
  (2R,3S)-3-Isopropylmalate => 4-Methyl-2-oxopentanoate. (2R,3S)-3-Isopropylmalate + NAD+ <=> 4-Methyl-2-oxopentanoate + CO2 + NADH + H+ (R10052, EC 1.1.1.85). Catalysed by 3-isopropylmalate dehydrogenase: BBI08_13135.
  L-Aspartate <=> Oxaloacetate. L-Aspartate + 2-Oxoglutarate <=> Oxaloacetate + L-Glutamate (R00355, EC 2.6.1.1). Catalysed by aspartate aminotransferase: BBI08_05725.
  L-Glutamate => L-Glutamine. ATP + L-Glutamate + Ammonia <=> ADP + Orthophosphate + L-Glutamine (R00253, EC 6.3.1.2). Catalysed by glutamine synthetase: BBI08_06460.
  L-Glutamine => L-Glutamate. 2 L-Glutamate + NADP+ <=> L-Glutamine + 2-Oxoglutarate + NADPH + H+ (R00114, EC 1.4.1.13). Catalysed by glutamate synthase (NADPH) large chain: BBI08_10805; glutamate synthase (NADPH) small chain: BBI08_10800.
  Glycine <=> L-Serine. 5,10-Methylenetetrahydrofolate + Glycine + H2O <=> Tetrahydrofolate + L-Serine (R00945, EC 2.1.2.1). Catalysed by glycine hydroxymethyltransferase: BBI08_09260.
  L-Serine => Pyruvate. L-Serine <=> Pyruvate + Ammonia (R00220, EC 4.3.1.17, 4.3.1.19). Catalysed by L-serine dehydratase: BBI08_06860, BBI08_06865; threonine dehydratase: BBI08_03710, BBI08_14315, eutB.
  (S)-1-Pyrroline-5-carboxylate => L-Proline. L-Proline + NAD+ <=> (S)-1-Pyrroline-5-carboxylate + NADH + H+ (R01248, EC 1.5.1.2). Catalysed by pyrroline-5-carboxylate reductase: BBI08_03570.
  O-Phospho-L-serine => L-Cysteine. O-Phospho-L-serine + Hydrogen sulfide <=> L-Cysteine + Orthophosphate (R07274, EC 2.5.1.47). Catalysed by cysteine synthase: BBI08_12855, BBI08_16535.
  L-Histidinol => L-Histidine. L-Histidinol + 2 NAD+ + H2O <=> L-Histidine + 2 NADH + 2 H+ (R01158, EC 1.1.1.23). Catalysed by histidinol dehydrogenase: BBI08_00980.
  L-Leucine <=> 4-Methyl-2-oxopentanoate. L-Leucine + 2-Oxoglutarate <=> 4-Methyl-2-oxopentanoate + L-Glutamate (R01090, EC 2.6.1.42). Catalysed by branched-chain amino acid aminotransferase: BBI08_11965, BBI08_13110.

Modules complete in this genome
  Valine/isoleucine biosynthesis, pyruvate => valine / 2-oxobutanoate => isoleucine (M00019)
  Cysteine biosynthesis, serine => cysteine (M00021)
  Shikimate pathway, phosphoenolpyruvate + erythrose-4P => chorismate (M00022)
  Histidine biosynthesis, PRPP => histidine (M00026)
  Citrate cycle, first carbon oxidation, oxaloacetate => 2-oxoglutarate (M00010)
  Glycolysis, core module involving three-carbon compounds (M00002)
  PRPP biosynthesis, ribose-5P => PRPP (M00005)
  Lysine biosynthesis, acetyl-DAP pathway, aspartate => lysine (M00525)
  Pentose phosphate pathway, non-oxidative phase, fructose-6P => ribose-5P (M00007)
  Proline biosynthesis, glutamate => proline (M00015)
  Methionine biosynthesis, aspartate => homoserine => methionine (M00017)
  Threonine biosynthesis, aspartate => homoserine => threonine (M00018)
  Isoleucine biosynthesis, threonine => 2-oxobutanoate => isoleucine (M00570)
  Leucine biosynthesis, 2-oxoisovalerate => 2-oxoisocaproate (M00432)
  Cysteine biosynthesis, methionine => cysteine (M00609)
  Arginine biosynthesis, ornithine => arginine (M00844)
